blankName (bioengtaltech/eciYali5-GEM): Citrate cycle (TCA cycle)
Organism: Yarrowia lipolytica CLIB122
27 reactions and 22 genes.

1. citrate to cis-aconitate(3-), cytoplasmic
   citrate + 1.03539 prot_Q6C9P6 -> H2O + cis-aconitate  (cytoplasm)
   Genes: YALI0D09361g Closed in the default model.

2. spontaneous cis-aconitate(3-) to trans-aconitate
   cis-aconitate -> trans-aconitate  (cytoplasm)

3. spontaneous cis-aconitate(3-) to trans-aconitate (reversible)
   trans-aconitate -> cis-aconitate  (cytoplasm)

4. isocitrate dehydrogenase (NADP)
   NADP(+) + isocitrate + 0.178877 prot_Q6C2Y4 -> NADPH + 2-oxoglutarate + CO2  (cytoplasm)
   Genes: YALI0F04095g Closed in the default model.

5. isocitrate dehydrogenase (NADP+), peroxisomal
   isocitrate [peroxisome] + NADP(+) [peroxisome] + 0.178877 prot_Q6C2Y4 [cytoplasm] -> 2-oxoglutarate [peroxisome] + CO2 [peroxisome] + NADPH [peroxisome]
   Genes: YALI0F04095g Closed in the default model.

6. pyruvate carboxylase
   pyruvate + ATP + bicarbonate + 0.60369 prot_Q6CAV2 -> H+_p+1 + ADP + oxaloacetate + phosphate  (cytoplasm)
   Genes: YALI0C24101g

7. pyruvate dehydrogenase
   pyruvate [mitochondrion] + NAD [mitochondrion] + CoA [mitochondrion] + 0.0248965 prot_Q6C0Y7 [cytoplasm] + 0.0205721 prot_Q6C4G4 [cytoplasm] + 0.0261443 prot_Q6C812 [cytoplasm] + 0.0303406 prot_Q6C8C6 [cytoplasm] + 0.0250149 prot_Q6CF67 [cytoplasm] -> H+_p+1 [mitochondrion] + NADH [mitochondrion] + CO2 [mitochondrion] + acetyl-CoA [mitochondrion]
   Genes: YALI0E27005g and YALI0F20702g and YALI0D20768g and YALI0B09845g and YALI0D23683g

8. oxoglutarate dehydrogenase (lipoamide)
   2-oxoglutarate [mitochondrion] + H+_p+1 [mitochondrion] + lipoamide [mitochondrion] + 0.169842 prot_Q6C3M8 [cytoplasm] + 0.0729137 prot_Q6C5L8 [cytoplasm] + 0.0792772 prot_Q6C8C6 [cytoplasm] -> CO2 [mitochondrion] + S(8)-succinyldihydrolipoamide [mitochondrion]
   Genes: YALI0E33517g and YALI0E16929g and YALI0D20768g

9. oxoglutarate dehydrogenase (dihydrolipoamide S-succinyltransferase)
   CoA [mitochondrion] + S(8)-succinyldihydrolipoamide [mitochondrion] + 0.169842 prot_Q6C3M8 [cytoplasm] + 0.0729137 prot_Q6C5L8 [cytoplasm] + 0.0792772 prot_Q6C8C6 [cytoplasm] -> succinyl-CoA [mitochondrion] + dihydrolipoamide [mitochondrion]
   Genes: YALI0E33517g and YALI0E16929g and YALI0D20768g

10. succinate-CoA ligase (ADP-forming)
   succinyl-CoA [mitochondrion] + ADP [mitochondrion] + phosphate [mitochondrion] + 0.0474848 prot_Q6C4S9 [cytoplasm] + 0.0649876 prot_Q6CA97 [cytoplasm] -> ATP [mitochondrion] + CoA [mitochondrion] + succinate [mitochondrion]
   Genes: YALI0D04741g and YALI0E24013g

11. succinate dehydrogenase (ubiquinone-6)
   ubiquinone-6 [mitochondrion] + succinate [mitochondrion] + 0.00592946 prot_Q6C450 [cytoplasm] + 0.00977405 prot_Q6C823 [cytoplasm] + 0.022232 prot_Q6C9G6 [cytoplasm] + 0.00570536 prot_Q6CGZ0 [cytoplasm] -> ubiquinol-6 [mitochondrion] + fumarate [mitochondrion]
   Genes: YALI0A14784g and YALI0D11374g and YALI0E29667g and YALI0D23397g

12. succinate dehydrogenase (ubiquinone-6) (reversible)
   ubiquinol-6 [mitochondrion] + fumarate [mitochondrion] + 0.0015207 prot_Q6C450 [cytoplasm] + 0.0025067 prot_Q6C823 [cytoplasm] + 0.00570171 prot_Q6C9G6 [cytoplasm] + 0.00146322 prot_Q6CGZ0 [cytoplasm] -> ubiquinone-6 [mitochondrion] + succinate [mitochondrion]
   Genes: YALI0A14784g and YALI0D11374g and YALI0E29667g and YALI0D23397g

13. succinate-CoA ligase (ADP-forming) (reversible)
   ATP [mitochondrion] + CoA [mitochondrion] + succinate [mitochondrion] + 0.134618 prot_Q6C4S9 [cytoplasm] + 0.184238 prot_Q6CA97 [cytoplasm] -> succinyl-CoA [mitochondrion] + ADP [mitochondrion] + phosphate [mitochondrion]
   Genes: YALI0D04741g and YALI0E24013g

14. fumarase
   H2O [mitochondrion] + fumarate [mitochondrion] + 0.0127838 prot_Q6CCT2 [cytoplasm] -> (S)-malate [mitochondrion]
   Genes: YALI0C06776g

15. fumarase (reversible)
   (S)-malate [mitochondrion] + 0.0319595 prot_Q6CCT2 [cytoplasm] -> H2O [mitochondrion] + fumarate [mitochondrion]
   Genes: YALI0C06776g

16. ATP-citrate lyase
   ATP + citrate + CoA + 0.338139 prot_Q6C3H5 + 0.25611 prot_Q6C7Y1 -> ADP + oxaloacetate + phosphate + acetyl-CoA  (cytoplasm)
   Genes: YALI0E34793g and YALI0D24431g

17. spontaneous cis-aconitate(3-) to trans-aconitate
   cis-aconitate -> trans-aconitate  (mitochondrion)

18. spontaneous cis-aconitate(3-) to trans-aconitate (reversible)
   trans-aconitate -> cis-aconitate  (mitochondrion)

19. citrate to cis-aconitate(3-) (reversible)
   H2O [mitochondrion] + cis-aconitate [mitochondrion] + 0.0763747 prot_Q6C9P6 [cytoplasm] -> citrate [mitochondrion]
   Genes: YALI0D09361g

20. citrate to cis-aconitate(3-)
   citrate [mitochondrion] + 1.03539 prot_Q6C9P6 [cytoplasm] -> H2O [mitochondrion] + cis-aconitate [mitochondrion]
   Genes: YALI0D09361g

21. citrate to cis-aconitate(3-) (reversible)
   H2O [mitochondrion] + cis-aconitate [mitochondrion] + 0.0488509 prot_Q6C5V2 [cytoplasm] -> citrate [mitochondrion]
   Genes: YALI0E14949g

22. citrate to cis-aconitate(3-)
   citrate [mitochondrion] + 0.683783 prot_Q6C5V2 [cytoplasm] -> H2O [mitochondrion] + cis-aconitate [mitochondrion]
   Genes: YALI0E14949g

23. isocitrate dehydrogenase
   NADP(+) [mitochondrion] + isocitrate [mitochondrion] + 0.178877 prot_Q6C2Y4 [cytoplasm] -> NADPH [mitochondrion] + 2-oxoglutarate [mitochondrion] + CO2 [mitochondrion]
   Genes: YALI0F04095g

24. isocitrate dehydrogenase (reversible)
   NADPH [mitochondrion] + 2-oxoglutarate [mitochondrion] + CO2 [mitochondrion] + 0.178877 prot_Q6C2Y4 [cytoplasm] -> NADP(+) [mitochondrion] + isocitrate [mitochondrion]
   Genes: YALI0F04095g

25. isocitrate dehydrogenase (NAD+)
   NAD [mitochondrion] + isocitrate [mitochondrion] + 0.285898 prot_Q6C6Z1 [cytoplasm] + 0.286694 prot_Q6CA33 [cytoplasm] -> 2-oxoglutarate [mitochondrion] + H+_p+1 [mitochondrion] + NADH [mitochondrion] + CO2 [mitochondrion]
   Genes: YALI0E05137g and YALI0D06303g

26. fumarase, cytoplasmic
   fumarate + H2O + 0.0127838 prot_Q6CCT2 -> (S)-malate  (cytoplasm)
   Genes: YALI0C06776g

27. fumarase, cytoplasmic (reversible)
   (S)-malate + 0.0319595 prot_Q6CCT2 -> fumarate + H2O  (cytoplasm)
   Genes: YALI0C06776g